One subsystem of NP_bin_67_pep (JianfengLiu1/Biohydrogen_GEMs_iMeta), a genome-scale metabolic model of an organism or community that the file does not name: 65 reactions and 45 genes.
The model file names no subsystems; reactions are grouped by the subsystem or pathway that their identifiers have in BiGG, VMH, KEGG or MetaCyc, so a group may be only a fragment of its pathway.

- (S)-Propane-1,2-diol [extracellular space] ⇌ (S)-Propane-1,2-diol [cytosol]. S-Propane-1,2-diol facilitated transport, no gene assigned.
- H+ + L-Lactaldehyde + NADH ⇌ (S)-Propane-1,2-diol + NAD+ in the cytosol. Lacaldehyde reductase (S-propane-1,2-diol forming) (EC 1.1.1.77), encoded by NP_bin_67_GM001904.
- 3-Hydroxypropanal + H+ + NADPH ⇌ 1,3-Propanediol + NADP+ in the cytosol. 1,3-propanediol dehydrogenase, encoded by NP_bin_67_GM001398.
- N-acetylmuramate 6-phosphate + H2O → N-Acetyl-D-glucosamine 6-phosphate + D-Lactate in the cytosol. N-acetylmuramate 6-phosphate hydrolase (EC 4.2.1.126), no gene assigned.
- N-Acetyl-D-glucosamine 6-phosphate + H2O → Acetate + D-Glucosamine 6-phosphate in the cytosol. N-acetylglucosamine-6-phosphate deacetylase (EC 3.5.1.25), encoded by NP_bin_67_GM001698.
- D-Glyceraldehyde + H+ + NADH ⇌ Glycerol + NAD+ in the cytosol. Alcohol dehydrogenase (glycerol) (EC 1.1.1.21, 1.1.1.72), encoded by NP_bin_67_GM000287 or NP_bin_67_GM001132 or NP_bin_67_GM001591 or NP_bin_67_GM001771.
- ATP + Glycerol → ADP + Glycerol 3-phosphate + H+ in the cytosol. Glycerol kinase (EC 2.7.1.30), encoded by NP_bin_67_GM000720.
- Acetaldehyde + H2O + NAD+ → Acetate + 2 H+ + NADH in the cytosol. Aldehyde dehydrogenase (acetaldehyde, NAD) (EC 1.2.1.3, 1.2.1.5), encoded by NP_bin_67_GM001904.
- Acetaldehyde + H2O + NADP+ → Acetate + 2 H+ + NADPH in the cytosol. Aldehyde dehydrogenase (acetaldehyde, NADP) (EC 1.2.1.-, 1.2.1.4, 1.2.1.5), encoded by NP_bin_67_GM000892 or NP_bin_67_GM001398.
- Butanal + H2O + NAD+ → Butyrate (n-C4:0) + 2 H+ + NADH in the cytosol. Aldehyde dehydrogenase (butanal, NAD), no gene assigned.
- Acetyl-CoA + Butyrate (n-C4:0) → Acetate + Butanoyl-CoA in the cytosol. Acetyl-CoA:butyrate-CoA transferase (EC 2.8.3.8), no gene assigned.
- D Arabinose ⇌ D-Ribulose in the cytosol. L-fucose isomerase (EC 5.3.1.3), no gene assigned.
- L-Arabinose ⇌ L-Ribulose in the cytosol. L-arabinose isomerase (EC 5.3.1.4, 5.3.1.5), encoded by NP_bin_67_GM000616.
- ATP + L-Ribulose → ADP + H+ + L-Ribulose 5-phosphate in the cytosol. L-ribulokinase (L-ribulose) (EC 2.7.1.16), encoded by NP_bin_67_GM000601 or NP_bin_67_GM001903.
- L-Ribulose 5-phosphate ⇌ D-Xylulose 5-phosphate in the cytosol. L-ribulose-phosphate 4-epimerase (EC 5.1.3.4), no gene assigned.
- Cyclic diguanosine monophosphate + H2O → 5-Phosphoguanylyl(3->5)guanosine + H+ in the cytosol. 3,5-cyclic-nucleotide phosphodiesterase, encoded by NP_bin_67_GM001697 or NP_bin_67_GM001702 or NP_bin_67_GM001812.
- ATP + Deoxyribose → 2-Deoxy-D-ribose 5-phosphate + ADP + H+ in the cytosol. Deoxyribokinase (EC 2.7.1.15), no gene assigned.
- 2-Deoxy-D-ribose 1-phosphate ⇌ 2-Deoxy-D-ribose 5-phosphate in the cytosol. Phosphopentomutase 2 (deoxyribose) (EC 5.4.2.7), encoded by NP_bin_67_GM001487.
- H2O + Melibiose → D-Galactose + D-Glucose in the cytosol. A-galactosidase (melibiose) (EC 3.2.1.22), encoded by NP_bin_67_GM000669 or NP_bin_67_GM000821.
- ATP + D-Galactose ⇌ ADP + Alpha-D-Galactose 1-phosphate + H+ in the cytosol. Galactokinase (EC 2.7.1.6), no gene assigned.
- D-Glucose ⇌ D-Fructose in the cytosol. Xylose isomerase (EC 5.3.1.5), encoded by NP_bin_67_GM000994.
- ATP + D-Fructose → ADP + D-Fructose 6-phosphate + H+ in the cytosol. Hexokinase (D-fructose:ATP) (EC 2.7.1.1, 2.7.1.4), encoded by NP_bin_67_GM000925.
- D-Mannose 6-phosphate ⇌ D-Fructose 6-phosphate in the cytosol. Mannose-6-phosphate isomerase (EC 5.3.1.8), no gene assigned.
- D-Glucuronate ⇌ D-Fructuronate in the cytosol. Glucuronate isomerase (D-glucuronate) (EC 5.3.1.12), encoded by NP_bin_67_GM000552.
- D-Mannonate + NAD+ ⇌ D-Fructuronate + H+ + NADH in the cytosol. Mannonate oxidoreductase (EC 1.1.1.57), encoded by NP_bin_67_GM000846.
- ATP + D-Mannose → ADP + H+ + D-Mannose 6-phosphate in the cytosol. Hexokinase (D-mannose:ATP) (EC 2.7.1.1, 2.7.1.7), encoded by NP_bin_67_GM000925.
- D-Mannose 1-phosphate ⇌ D-Mannose 6-phosphate in the cytosol. Phosphomannomutase (EC 5.4.2.8), encoded by NP_bin_67_GM000453 or NP_bin_67_GM001298.
- Hydroxypyruvate ⇌ 2-Hydroxy-3-oxopropanoate in the cytosol. Hydroxypyruvate isomerase (EC 5.3.1.22), no gene assigned.
- 2-Hydroxy-3-oxopropanoate + H+ + NADH ⇌ (R)-Glycerate + NAD+ in the cytosol. Tartronate semialdehyde reductase (EC 1.1.1.60), encoded by NP_bin_67_GM000802.
- H+ + Hydroxypyruvate + NADH → (R)-Glycerate + NAD+ in the cytosol. Hydroxypyruvate reductase (NADH) (EC 1.1.1.26, 1.1.1.29, 1.1.1.81), encoded by NP_bin_67_GM001686.
- H2O + Lactose → D-Galactose + D-Glucose in the cytosol. B-galactosidase (EC 3.2.1.108, 3.2.1.23), encoded by NP_bin_67_GM000170 or NP_bin_67_GM000184.
- H2O + Maltoheptaose → D-Glucose + Maltohexaose in the cytosol. Maltodextrin glucosidase (maltoheptaose) (EC 3.2.1.20), encoded by NP_bin_67_GM000670.
- H2O + Maltohexaose → D-Glucose + Maltopentaose in the cytosol. Maltodextrin glucosidase (maltohexaose) (EC 3.2.1.20), encoded by NP_bin_67_GM000670.
- H2O + Maltopentaose → D-Glucose + Maltotetraose in the cytosol. Maltodextrin glucosidase (maltopentaose) (EC 3.2.1.20, 3.2.1.74), encoded by NP_bin_67_GM000670.
- H2O + Maltotetraose → D-Glucose + Maltotriose in the cytosol. Maltodextrin glucosidase (maltotetraose), encoded by NP_bin_67_GM000670.
- H2O + Maltotriose → D-Glucose + Maltose in the cytosol. Maltodextrin glucosidase (maltotriose) (EC 3.2.1.20), encoded by NP_bin_67_GM000670.
- Maltopentaose + Phosphate ⇌ D-Glucose 1-phosphate + Maltotetraose in the cytosol. Maltodextrin phosphorylase (maltopentaose) (EC 2.4.1.1), encoded by NP_bin_67_GM000826.
- Maltohexaose + Phosphate ⇌ D-Glucose 1-phosphate + Maltopentaose in the cytosol. Maltodextrin phosphorylase (maltohexaose) (EC 2.4.1.1), encoded by NP_bin_67_GM000826.
- Maltoheptaose + Phosphate ⇌ D-Glucose 1-phosphate + Maltohexaose in the cytosol. Maltodextrin phosphorylase (maltoheptaose) (EC 2.4.1.1), encoded by NP_bin_67_GM000826.
- D-Glucose 1-phosphate ⇌ D-Glucose 6-phosphate in the cytosol. Phosphoglucomutase (EC 5.4.2.2, 5.4.2.5, 5.4.2.8), encoded by NP_bin_67_GM000158.
- D-Glucose 6-phosphate + UDPglucose → H+ + Alpha,alpha'-Trehalose 6-phosphate + UDP in the cytosol. Alpha,alpha-trehalose-phosphate synthase (UDP-forming) (EC 2.4.1.15), no gene assigned.
- H2O + Alpha,alpha'-Trehalose 6-phosphate → D-Glucose 6-phosphate + D-Glucose in the cytosol. Trehalose-6-phosphate hydrolase (EC 3.2.1.122, 3.2.1.93), encoded by NP_bin_67_GM000670.
- H+ + (S)-Methylmalonyl-CoA → CO2 + Propanoyl-CoA in the cytosol. Methylmalonyl-CoA decarboxylase (EC 4.1.1.41, 4.1.1.9), no gene assigned.
- Phosphate + Propanoyl-CoA → CoA + Propanoyl phosphate in the cytosol. Phosphate acetyltransferase (EC 2.3.1.222, 2.3.1.8), encoded by NP_bin_67_GM001430.
- ADP + Propanoyl phosphate ⇌ ATP + Propionate (n-C3:0) in the cytosol. Propionate kinase (EC 2.7.2.15), encoded by NP_bin_67_GM001431.
- D-Mannonate → 2-Dehydro-3-deoxy-D-gluconate + H2O in the cytosol. D-mannonate hydrolyase (EC 4.2.1.8), encoded by NP_bin_67_GM000847.
- 2-Dehydro-3-deoxy-D-gluconate + ATP → 2-Dehydro-3-deoxy-D-gluconate 6-phosphate + ADP + H+ in the cytosol. 2-dehydro-3-deoxygluconokinase (EC 2.7.1.178, 2.7.1.45), encoded by NP_bin_67_GM000690.
- 2-Phosphoglycolate + H2O → Glycolate + Phosphate in the cytosol. Phosphoglycolate phosphatase (EC 3.1.3.18), encoded by NP_bin_67_GM001348 or NP_bin_67_GM001699.
- Glycolate + Ubiquinone-8 → Glyoxylate + Ubiquinol-8 in the cytosol. Glycolate oxidase, no gene assigned.
- Alpha-D-Ribose 1-phosphate ⇌ Alpha-D-Ribose 5-phosphate in the cytosol. Phosphopentomutase (EC 5.4.2.2, 5.4.2.7), encoded by NP_bin_67_GM001487.
- L-Rhamnose ⇌ L-Rhamnulose in the cytosol. L-rhamnose isomerase (EC 5.3.1.14), encoded by NP_bin_67_GM000699.
- ATP + L-Rhamnulose → ADP + H+ + L-Rhamnulose 1-phosphate in the cytosol. Rhamnulokinase (EC 2.7.1.5), encoded by NP_bin_67_GM000700.
- L-Rhamnulose 1-phosphate ⇌ Dihydroxyacetone phosphate + L-Lactaldehyde in the cytosol. Rhamnulose-1-phosphate aldolase (EC 4.1.2.19), no gene assigned.
- D-Tagatose 1,6-biphosphate ⇌ Dihydroxyacetone phosphate + Glyceraldehyde 3-phosphate in the cytosol. Tagatose-bisphosphate aldolase (EC 4.1.2.40), no gene assigned.
- H2O + L-Lactaldehyde + NAD+ → 2 H+ + L-Lactate + NADH in the cytosol. Lactaldehyde dehydrogenase (EC 1.2.1.22), encoded by NP_bin_67_GM001904.
- H2O + Sucrose → D-Fructose + D-Glucose in the cytosol. Sucrose hydrolyzing enzyme (EC 2.4.1.10, 2.4.1.4, 2.4.1.9, 3.2.1.10, 3.2.1.20, 3.2.1.26, 3.2.1.48), encoded by NP_bin_67_GM000670.
- 2-Oxoglutarate + O2 + Taurine → Aminoacetaldehyde + CO2 + H+ + Sulfite + Succinate in the cytosol. Taurine dioxygenase (EC 1.14.11.17), no gene assigned.
- UDPglucose ⇌ UDPgalactose in the cytosol. UDPglucose 4-epimerase (EC 5.1.3.2), encoded by NP_bin_67_GM001858.
- D-Xylose ⇌ D-Xylulose in the cytosol. Xylose isomerase (EC 5.3.1.5), encoded by NP_bin_67_GM000994.
- ATP + D-Xylulose → ADP + H+ + D-Xylulose 5-phosphate in the cytosol. Xylulokinase (EC 2.7.1.17), encoded by NP_bin_67_GM000996 or NP_bin_67_GM001903.
- 5-Dehydro-D-gluconate + H+ + NADPH → D-Gluconate + NADP+ in the cytosol. 5-dehydro-D-gluconate reductase (EC 1.1.1.69), encoded by NP_bin_67_GM000865.
- D-Gluconate + NAD+ ⇌ 5-Dehydro-D-gluconate + H+ + NADH in the cytosol. 5-keto-D-gluconate 5-reductase, encoded by NP_bin_67_GM000865.
- ATP + D-Gluconate → 6-Phospho-D-gluconate + ADP + H+ in the cytosol. Gluconokinase (EC 2.7.1.12), encoded by NP_bin_67_GM000851.
- ATP + CoA + Phenylacetic acid → AMP + Phenylacetyl-CoA + Diphosphate in the cytosol. Phenylacetate-CoA ligase (EC 6.2.1.30), encoded by NP_bin_67_GM001213 or NP_bin_67_GM001642.
- H2O + Phenylacetyl-CoA → CoA + H+ + Phenylacetic acid in the cytosol. Phenylacetyl-CoA thioesterase, no gene assigned.

Genes: NP_bin_67_GM001398, NP_bin_67_GM000865, NP_bin_67_GM001698, NP_bin_67_GM000287, NP_bin_67_GM001132, NP_bin_67_GM001591, NP_bin_67_GM001771, NP_bin_67_GM001904, NP_bin_67_GM000892, NP_bin_67_GM000616, NP_bin_67_GM001697, NP_bin_67_GM001702, NP_bin_67_GM001812, NP_bin_67_GM000690, NP_bin_67_GM000669, NP_bin_67_GM000821, NP_bin_67_GM000720, NP_bin_67_GM000851, NP_bin_67_GM000552, NP_bin_67_GM000925, NP_bin_67_GM001686, NP_bin_67_GM000170, NP_bin_67_GM000184, NP_bin_67_GM000846, NP_bin_67_GM000670, NP_bin_67_GM000826, NP_bin_67_GM000847, NP_bin_67_GM001213, NP_bin_67_GM001642, NP_bin_67_GM001348, NP_bin_67_GM001699, NP_bin_67_GM000158, NP_bin_67_GM000453, NP_bin_67_GM001298, NP_bin_67_GM001431, NP_bin_67_GM001487, NP_bin_67_GM001430, NP_bin_67_GM000601, NP_bin_67_GM001903, NP_bin_67_GM000699, NP_bin_67_GM000700, NP_bin_67_GM000802, NP_bin_67_GM001858, NP_bin_67_GM000994, NP_bin_67_GM000996

Subsystem: Alternate Carbon Metabolism